One subsystem of Lactobacillus casei strain AMBR2 (Tjmoutinho/Lactobacillus), a genome-scale metabolic model of Lacticaseibacillus casei: 6 reactions and 1 gene.
The model file names no subsystems; reactions are grouped by the subsystem or pathway that their identifiers have in BiGG, VMH, KEGG or MetaCyc, so a group may be only a fragment of its pathway.

1. Hexanoyl-CoA:acetyl-CoA C-acyltransferase, EC 2.3.1.16
   Acetyl-CoA + Hexanoyl-CoA <-> CoA + 3-Oxooctanoyl-CoA  (cytosol)
   Genes: 1582__SBML_DOTeSBML_DOT__peg_._827

2. Octanoyl-CoA:acetyl-CoA C-acyltransferase, EC 2.3.1.16
   Acetyl-CoA + Octanoyl-CoA <-> CoA + 3-Oxodecanoyl-CoA  (cytosol)
   Genes: 1582__SBML_DOTeSBML_DOT__peg_._827

3. myristoyl-CoA:acetylCoA C-myristoyltransferase, EC 2.3.1.155, 2.3.1.16
   Acetyl-CoA + Myristoyl-CoA <-> CoA + 3-Oxopalmitoyl-CoA  (cytosol)
   Genes: 1582__SBML_DOTeSBML_DOT__peg_._827

4. Decanoyl-CoA:acetyl-CoA C-acyltransferase, EC 2.3.1.16
   Acetyl-CoA + Decanoyl-CoA <-> CoA + 3-Oxododecanoyl-CoA  (cytosol)
   Genes: 1582__SBML_DOTeSBML_DOT__peg_._827

5. butanoyl-CoA:acetyl-CoA C-butanoyltransferase, EC 2.3.1.16, 2.3.1.9
   Acetyl-CoA + Butyryl-CoA <-> CoA + 3-Oxohexanoyl-CoA  (cytosol)
   Genes: 1582__SBML_DOTeSBML_DOT__peg_._827 or 1582__SBML_DOTeSBML_DOT__peg_._827

6. Lauroyl-CoA:acetyl-CoA C-acyltransferase, EC 2.3.1.16
   Acetyl-CoA + Lauroyl-CoA <-> CoA + 3-Oxotetradecanoyl-CoA  (cytosol)
   Genes: 1582__SBML_DOTeSBML_DOT__peg_._827

Subsystem: Fatty acid elongation